AGORA2 Salmonella enterica subsp enterica serovar Newport str CVM N1543: Fatty acid oxidation
Organism: Salmonella enterica subsp enterica serovar Newport str CVM N1543
21 reactions and 18 genes.

reaction | equation | compartment | EC | gene rule | PMID
ACACT2r: acetyl-CoA C-acyltransferase (butanoyl-CoA) (r) | Acetyl-CoA + Butanoyl-CoA <-> 3-Oxohexanoyl-CoA + Coenzyme A | cytosol | 2.3.1.16 | (SEEN543_RS01455 or SEEN543_RS04165) or (SEEN543_RS09365 or SEEN543_RS01455 or SEEN543_RS04165) | -
ACACT3r: acetyl-CoA C-acyltransferase (hexanoyl-CoA) (r) | Acetyl-CoA + Hexanoyl-CoA (n-C6:0CoA) <-> 3-Oxooctanoyl-CoA + Coenzyme A | cytosol | 2.3.1.16 | SEEN543_RS01455 or SEEN543_RS04165 | -
ACACT4r: acetyl-CoA C-acyltransferase (octanoyl-CoA) (r) | Acetyl-CoA + Octanoyl-CoA (n-C8:0CoA) <-> 3-Oxodecanoyl-CoA + Coenzyme A | cytosol | 2.3.1.16 | SEEN543_RS01455 or SEEN543_RS04165 | -
ACACT5r: acetyl-CoA C-acyltransferase (decanoyl-CoA) (r) | Acetyl-CoA + Decanoyl-CoA (n-C10:0CoA) <-> 3-Oxododecanoyl-CoA + Coenzyme A | cytosol | 2.3.1.16 | SEEN543_RS04165 or SEEN543_RS01455 | -
ACACT6r: acetyl-CoA C-acyltransferase (dodecanoyl-CoA) (r) | Acetyl-CoA + Dodecanoyl-CoA (n-C12:0CoA) <-> 3-Oxotetradecanoyl-CoA + Coenzyme A | cytosol | 2.3.1.16 | SEEN543_RS04165 or SEEN543_RS01455 | -
ACACT7r: acetyl-CoA C-acyltransferase (tetradecanoyl-CoA) (r) | Acetyl-CoA + Tetradecanoyl-CoA (n-C14:0CoA) <-> 3-oxopalmitoyl-CoA(4-) + Coenzyme A | cytosol | 2.3.1.16 | SEEN543_RS01455 or SEEN543_RS04165 | -
ACAH: O-Acylcarnitine acylhydrolase | Water + O-Acylcarnitine <-> R total + L-Carnitine + proton | cytosol | - | WP_000815468.1 or SEEN543_RS17340 | -
CRNCBCT: crotonobetainyl-CoA: carnitine CoA transferase | L-Carnitine + crotonobetainyl-CoA <-> L-Carnitinyl-CoA + crotonobetaine | cytosol | 2.8.3.21 | SEEN543_RS13525 | -
BBTCOAOX: Butyrobetainyl-CoA conversion to crotonobetainyl-CoA | gamma-butyrobetainyl-CoA + Nicotinamide adenine dinucleotide <-> crotonobetainyl-CoA + proton + Nicotinamide adenine dinucleotide - reduced | cytosol | - | - | -
CE4843HYDc: Acylcoa Hydrolase, Cis, Cis-11, 14-Eicosadienoyl Coenzyme A | cis,cis-11,14-eicosadienoyl-CoA + Water -> Coenzyme A + Cis,Cis-11,14-Eicosadienoic Acid + proton | cytosol | - | SEEN543_RS25100 or WP_000425488.1 | -
DCOAH: (13Z,16Z)-Docosadi-13,16-enoyl-CoA hydrolase | (13Z,16Z)-Docosadi-13,16-enoyl-CoA + Water <-> Coenzyme A + 13,16-Docosadienoic acid + 2 proton | cytosol | - | SEEN543_RS25100 or WP_000425488.1 | -
FA80ACPHi: fatty-acyl-ACP hydrolase | Water + Octanoyl-ACP (n-C8:0ACP) -> acyl carrier protein + proton + octanoate (n-C8:0) | cytosol | 3.1.2.21 | WP_000425488.1 or SEEN543_RS25100 | -
ACOATA: Acetyl Coenzyme A Acp Transacylase | acyl carrier protein + Acetyl-CoA <-> Acetyl-ACP + Coenzyme A | cytosol | 2.3.1.38 | (SEEN543_RS19680 and SEEN543_RS19660) or WP_000665980.1 | -
FAACPH: fatty-acyl-ACP hydrolase | Decanoyl-ACP (n-C10:0ACP) + Water <-> acyl carrier protein + caprate + proton | cytosol | - | SEEN543_RS25100 or WP_000425488.1 | -
MCOATA: Malonyl Coenzyme A-Acp Transacylase | acyl carrier protein + Malonyl-CoA <-> Coenzyme A + Malonyl-[acyl-carrier protein] | cytosol | 2.3.1.85 | SEEN543_RS19665 or WP_000665980.1 | -
HACLCOAOR: (3S)-3-Hydroxyacyl-CoA:NAD+ oxidoreductase | (S)-3-Hydroxyacyl-CoA + Nicotinamide adenine dinucleotide <-> 3-Oxoacyl-CoA + proton + Nicotinamide adenine dinucleotide - reduced | cytosol | - | SEEN543_RS01450 or SEEN543_RS04160 | -
HMR_0366: Palmitoyl Coenzyme A Hydrolase | clupanodonyl CoA + Water -> clupanodonic acid + Coenzyme A + proton | cytosol | 3.1.2.2 | SEEN543_RS25100 or WP_000425488.1 | -
HMR_0382: Palmitoyl Coenzyme A Hydrolase | 11Z,14Z,17Z-Eicosatrienoyl Coenzyme A + Water -> 11,14,17-Eicosatrienoic acid + Coenzyme A + proton | cytosol | 3.1.2.2 | WP_000425488.1 or SEEN543_RS25100 | -
HMR_0414: Palmitoyl Coenzyme A Hydrolase | adrenyl coenzyme A + Water -> adrenic acid + Coenzyme A + proton | cytosol | 3.1.2.2 | WP_000425488.1 or SEEN543_RS25100 | -
PCOAAT: Palmitoyl-CoA:retinol O-acyltransferase | O2 + Palmitoyl-CoA (n-C16:0CoA) + All-trans-Retinol -> Retinyl Palmitate + Coenzyme A + Water | cytosol | - | WP_000086692.1 or SEEN543_RS01190 | -
r0641: (5-Glutamyl)-Peptide:Amino-Acid 5-Glutamyltransferase Arachidonic Acid Metabolism | Water + leukotriene C4(2-) <-> L-glutamate + Leukotriene D4 | cytosol | 3.4.19.14 | WP_001030490.1 or WP_001113067.1 | -

Genes: SEEN543_RS01455, SEEN543_RS04165, SEEN543_RS09365, WP_000815468.1, SEEN543_RS17340, SEEN543_RS19680, SEEN543_RS19660, WP_000665980.1, SEEN543_RS25100, WP_000425488.1, SEEN543_RS13525, SEEN543_RS01450, SEEN543_RS04160, SEEN543_RS19665, WP_000086692.1, SEEN543_RS01190, WP_001030490.1, WP_001113067.1